Sulfur metabolism in Lactobacillus iners LEAF 2053A b
Subsystem of AGORA2 Lactobacillus iners LEAF 2053A b, a genome-scale metabolic model of Lactobacillus iners LEAF 2053A b, version 2.01. It holds 3 reactions and 8 genes.
Reactions are grouped by the subsystem they have in other AGORA2 strains.

- Acetoacetate + Coenzyme M + NADP+ <=> CO2 + NADPH + 2-(2-Oxopropylthio)ethanesulfonate in the cytoplasm. 2-mercaptoethanesulfonate,acetoacetate:NADP+ oxidoreductase, encoded by WP_006734158.1.
- H+ + NADPH + Oxidized thioredoxin <=> NADP+ + Reduced thioredoxin in the cytoplasm. Thioredoxin reductase (EC 1.8.1.9), encoded by HMPREF9216_RS02945 or HMPREF9216_RS03635.
- 2 Reduced glutathione + thiosulfate(2-) <=> Oxidized glutathione + Hydrogen sulfide + Sulfite in the cytoplasm. Thiosulfate thiol sulfurtransferase, encoded by HMPREF9216_RS00740 or WP_006734610.1 or HMPREF9216_RS00325 or WP_006732349.1 or WP_006734584.1.

Genes: WP_006734158.1, HMPREF9216_RS02945, HMPREF9216_RS03635, HMPREF9216_RS00740, WP_006734610.1, HMPREF9216_RS00325, WP_006732349.1, WP_006734584.1